One subsystem of Mergem of iABA974 (mergem v1.1.0) (AzizBenA/iABA974_SoF1_GEM), a genome-scale metabolic model of an organism or community that the file does not name: 4 reactions and 3 genes.
The model file names no subsystems; reactions are grouped by the subsystem or pathway that their identifiers have in BiGG, VMH, KEGG or MetaCyc, so a group may be only a fragment of its pathway.

reaction | equation | compartment | EC | gene rule | PMID
DGTP:pyruvate 2-O-phosphotransferase, cytosol | DGDP + H+ + Phosphoenolpyruvate => DGTP + Pyruvate | cytosol | 2.7.1.40 | AAFOLC_21820 | -
Deoxyadenosine kinase | ATP + Deoxyadenosine => ADP + DAMP + H+ | cytosol | 2.7.1.145, 2.7.1.74, 2.7.1.76 | - | -
Deoxyguanosine kinase | ATP + Deoxyguanosine => ADP + DGMP + H+ | cytosol | 2.7.1.113, 2.7.1.145, 2.7.1.74 | AAFOLC_04925 | -
Nucleoside diphosphate kinase  ATPIDP | ATP + IDP <=> ADP + ITP | cytosol | 2.7.4.6 | AAFOLC_01350 | -

Subsystem: Purine metabolism